Nitrogen metabolism in Acinetobacter pittii ANC 4050
Subsystem of AGORA2 Acinetobacter pittii ANC 4050, a genome-scale metabolic model of Acinetobacter pittii ANC 4050, version 2.01. It holds 7 reactions and 6 genes.

1. N-(Carboxyaminomethyl)urea aminohydrolase
   2 proton + N-(Carboxyaminomethyl)urea <=> Carbon dioxide + N-(Aminomethyl)urea  (cytosol)
   Genes: F931_RS18750 or WP_016142735.1

2. N-(Aminomethyl)urea aminohydrolase
   Water + N-(Aminomethyl)urea <=> N-(Hydroxymethyl)urea + Ammonium  (cytosol)
   Genes: WP_016142735.1 or F931_RS18750

3. nitric oxide dioxygenase, EC 1.14.12.17
   Nicotinamide adenine dinucleotide - reduced + 2 Nitric oxide + 2 O2 => proton + Nicotinamide adenine dinucleotide + 2 Nitrate  (cytosol)
   Genes: 1217691.3.3204_87.peg

4. nitrate reductase NADH, EC 1.7.1.1
   proton + Nicotinamide adenine dinucleotide - reduced + Nitrate => Water + Nicotinamide adenine dinucleotide + Nitrite  (cytosol)
   Genes: 1217691.3.608_37.peg

5. nitrate reductase NADPH, EC 1.7.1.3
   proton + Nicotinamide adenine dinucleotide phosphate - reduced + Nitrate => Water + Nicotinamide adenine dinucleotide phosphate + Nitrite  (cytosol)
   Genes: 1217691.3.608_37.peg

6. nitric oxide dioxygenase, EC 1.14.12.17
   Nicotinamide adenine dinucleotide phosphate - reduced + 2 Nitric oxide + 2 O2 => proton + Nicotinamide adenine dinucleotide phosphate + 2 Nitrate  (cytosol)
   Genes: 1217691.3.3204_87.peg

7. Ureidoglycolate hydrolase, EC 3.5.3.19
   Water + 2 proton + (-)-Ureidoglycolate => Carbon dioxide + glyoxylate + 2 Ammonium  (cytosol)
   Genes: F931_RS18745 or WP_025470421.1

Genes: WP_016142735.1, F931_RS18750, 1217691.3.3204_87.peg, 1217691.3.608_37.peg, F931_RS18745, WP_025470421.1